# Cardiolipin Biosynthesis CL(16:0/18:3(6Z,9Z,12Z)/20:1(11Z)/22:0) (SMP0081167, PW082183)

Organism: Arabidopsis thaliana
Category: Metabolite Pathway / Metabolic

## Description
Cardiolipin (CL) is an important component of the inner mitochondrial membrane, and it is essential for the optimal function of numerous enzymes that are involved in mitochondrial energy metabolism (Wikipedia). Cardiolipin biosynthesis occurs mainly in the mitochondria. All membrane-localized enzymes are coloured dark green in the image. First, dihydroxyacetone phosphate (or glycerone phosphate) from glycolysis is used by the chloroplastic enzyme glycerol-3-phosphate dehydrogenase [NAD(+)] to synthesize sn-glycerol 3-phosphate. Second, the mitochondrial enzyme glycerol-3-phosphate acyltransferase esterifies an acyl-group to the sn-1 position of sn-glycerol 3-phosphate to form 1-acyl-sn-glycerol 3-phosphate (lysophosphatidic acid or LPA). Third, the enzyme 1-acyl-sn-glycerol-3-phosphate acyltransferase converts LPA into phosphatidic acid (PA or 1,2-diacyl-sn-glycerol 3-phosphate) by esterifying an acyl-group to the sn-2 position of the glycerol backbone. PA is then transferred to the inner mitochondrial membrane to continue cardiolipin synthesis. Fourth, magnesium-dependent phosphatidate cytidylyltransferase catalyzes the conversion of PA into CDP-diacylglycerol. Fifth, CDP-diacylglycerol--glycerol-3-phosphate 3-phosphatidyltransferase synthesizes phosphatidylglycerophosphate (PGP). Sixth, phosphatidylglycerophosphatase and protein-tyrosine phosphatase dephosphorylates PGP to form phosphatidylglycerol (PG). Last, cardiolipin synthase catalyzes the synthesis of cardiolipin by transferring a phosphatidyl group from a second CDP-diacylglycerol to PG. It requires a divalent metal cation cofactor.

## Steps
1. NADH + Dihydroxyacetone phosphate + Hydrogen Ion => NAD + Glycerol 3-phosphate; catalysed by Glycerol-3-phosphate dehydrogenase [NAD(+)], chloroplastic (DHAPRD)
2. Palmityl-CoA + Glycerol 3-phosphate => Coenzyme A + LPA(16:0/0:0); catalysed by glycerol-3-phosphate acyltransferase 1 (GPAT1)
3. LPA(16:0/0:0) + gamma-Linolenoyl-CoA => PA(16:0/18:3(6Z,9Z,12Z)) + Coenzyme A; catalysed by 1-acyl-sn-glycerol-3-phosphate acyltransferase 3 (LPAT3)
4. Transport: PA(16:0/18:3(6Z,9Z,12Z)) [Mitochondrial Outer Membrane] => PA(16:0/18:3(6Z,9Z,12Z)) [Mitochondrial Inner Membrane]
5. PA(16:0/18:3(6Z,9Z,12Z)) + Cytidine triphosphate => CDP-DG(16:0/18:3(6Z,9Z,12Z)) + Pyrophosphate; catalysed by Phosphatidate cytidylyltransferase 1 (CDS1); EC 2.7.7.41
6. CDP-DG(16:0/18:3(6Z,9Z,12Z)) + Glycerol 3-phosphate => Cytidine monophosphate + PGP(16:0/18:3(6Z,9Z,12Z)); catalysed by CDP-diacylglycerol--glycerol-3-phosphate 3-phosphatidyltransferase 1, chloroplastic (PGP1); EC 2.7.8.5
7. Water + PGP(16:0/18:3(6Z,9Z,12Z)) => PG(16:0/18:3(6Z,9Z,12Z)) + Phosphate; catalysed by Putative dual specificity protein phosphatase DSP8 (AT2G35680)
8. PG(16:0/18:3(6Z,9Z,12Z)) + CDP-DG(20:1(11Z)/22:0) => Cytidine monophosphate + CL(16:0/18:3(6Z,9Z,12Z)/20:1(11Z)/22:0); catalysed by Cardiolipin synthase (CMP-forming), mitochondrial (CLS)

## Linked pathways
Glycolysis via Dihydroxyacetone phosphate

## Proteins
Cardiolipin synthase (CMP-forming), mitochondrial (CLS, Q93YW7); Phosphatidate cytidylyltransferase 1 (CDS1, O04928); 1-acyl-sn-glycerol-3-phosphate acyltransferase 3 (LPAT3, Q9SYC8); Putative dual specificity protein phosphatase DSP8 (AT2G35680, Q9ZQP1); glycerol-3-phosphate acyltransferase 1 (GPAT1, Q9SHJ5); CDP-diacylglycerol--glycerol-3-phosphate 3-phosphatidyltransferase 1, chloroplastic (PGP1, O80952); Glycerol-3-phosphate dehydrogenase [NAD(+)] 1, chloroplastic (DHAPRD, Q9SCX9)

## Metabolites
CDP-DG(16:0/18:3(6Z,9Z,12Z)); CDP-DG(20:1(11Z)/22:0); CL(16:0/18:3(6Z,9Z,12Z)/20:1(11Z)/22:0); Coenzyme A; Cytidine monophosphate; Cytidine triphosphate; Dihydroxyacetone phosphate; Glycerol 3-phosphate; Hydrogen Ion; LPA(16:0/0:0); NAD; NADH; PA(16:0/18:3(6Z,9Z,12Z)); PG(16:0/18:3(6Z,9Z,12Z)); PGP(16:0/18:3(6Z,9Z,12Z)); Palmityl-CoA; Phosphate; Pyrophosphate; Water; gamma-Linolenoyl-CoA

## References
PMID 22409430, PMID 22303259, PMID 9628582, PMID 27862469, PMID 14593172, PMID 12897259, PMID 11130712, PMID 14993207, PMID 9085581, PMID 12068104, PMID 10617197